One subsystem of Path2Models BMID000000142682, a genome-scale metabolic model of Ruminococcus torques L2-14: 2 reactions and 2 genes.
The model assigns no subsystems; reactions are grouped by the KEGG pathway of their KEGG reaction, so a group may be only a fragment of its pathway. Arrows are two-way because the pipeline did not curate directions.

reaction | equation | compartment | EC | gene rule | PMID
D-alanine:D-alanine ligase (ADP-forming) | H(+) + D-alanyl-D-alanine + ADP + phosphate <=> 2 D-alanine zwitterion + ATP | intracellular | 6.3.2.4 | RTO_06490 | -
alanine racemase | D-alanine zwitterion <=> L-alanine zwitterion | intracellular | 5.1.1.1 | RTO_21890 | -

Subsystem: D-Alanine metabolism